A KEGG organism pathway
Organism: Corynebacterium glutamicum AR1 (Prokaryotes > Bacteria > Actinomycetota > Corynebacterium)
Projected from a reference pathway through KEGG orthologs, so not all of it need apply to this organism.
Only part of this genome's gene assignments is listed here.

Interactions and regulation (reference wiring, genes placed by orthology)
  Key: -> activation, -| inhibition, => induced expression, =| repressed expression, --- binding, -+- dissociation, ..> indirect effect, -/- lost interaction, ... state change.
  Orthophosphate is linked to CGLAR1_02430 [senX3] (relation type not given)
  CGLAR1_05155 [desK] -> CGLAR1_05160 [desR] (phosphorylation)

Genes
  CGLAR1_14420: malate dehydrogenase [K00027; EC 1.1.1.38]
  CGLAR1_06320: nitrate reductase [K00370; EC 1.7.5.1, 1.7.99.-]
  narY (CGLAR1_06315): nitrate reductase [K00371; EC 1.7.5.1, 1.7.99.-]
  CGLAR1_06305: nitrate reductase [K00374; EC 1.7.5.1, 1.7.99.-]
  CGLAR1_06110: cytochrome BD ubiquinol oxidase subunit I [K00425; EC 7.1.1.7]
  CGLAR1_06105: cytochrome C oxidase assembly protein [K00426; EC 7.1.1.7]
  CGLAR1_06190: acetyl-CoA acetyltransferase [K00626; EC 2.3.1.9]
  CGLAR1_11305: acetyl-CoA acetyltransferase [K00626; EC 2.3.1.9]
  glnD (CGLAR1_09570): protein-PII uridylyltransferase [K00990; EC 2.7.7.59]
  CGLAR1_11625: alkaline phosphatase [K01077; EC 3.1.3.1]
  CGLAR1_10665: phosphodiesterase [K01113; EC 3.1.3.1]
  CGLAR1_11790: glutaminase [K01425; EC 3.5.1.2]
  CGLAR1_04735: citrate lyase subunit beta [K01644; EC 4.1.3.34]
  CGLAR1_10380: glutamine synthetase [K01915; EC 6.3.1.2]
  CGLAR1_10480: glutamine synthetase [K01915; EC 6.3.1.2]
  CGLAR1_12250: phosphate-binding protein [K02040]
  CGLAR1_08230: cytochrome B561 [K02259; EC 1.17.99.9]
  CGLAR1_01810: ATPase [K02283; EC 7.4.2.8]
  CGLAR1_04795: histidine kinase [K07653; EC 2.7.13.3]
  CGLAR1_04205: histidine kinase [K07654; EC 2.7.13.3]
  CGLAR1_05160: LuxR family transcriptional regulator [K07693]
  CGLAR1_02430: histidine kinase [K07768; EC 2.7.13.3]
  CGLAR1_05155: histidine kinase [K07778; EC 2.7.13.3]
  CGLAR1_04800: serine protease [K08372; EC 3.4.21.-]
  CGLAR1_01760: Crp/Fnr family transcriptional regulator [K10914]
  CGLAR1_10535: protein tyrosine phosphatase [K25307; EC 3.1.3.48]

This pathway is Two-component system - Corynebacterium glutamicum AR1.
KEGG pathway cgq02020
Class: Environmental Information Processing > Signal transduction
